One subsystem of Lactobacillus amylovorus DSM 20531 (Tjmoutinho/Lactobacillus), a genome-scale metabolic model of Lactobacillus amylovorus DSM 20531: 9 reactions and 10 genes.
The model file names no subsystems; reactions are grouped by the subsystem or pathway that their identifiers have in BiGG, VMH, KEGG or MetaCyc, so a group may be only a fragment of its pathway.

reaction | equation | compartment | EC | gene rule | PMID
sn-Glycero-3-phosphocholine glycerophosphohydrolase | H2O + Glycerophosphocholine -> H+ + Glycerol-3-phosphate + Choline | cytosol | 3.1.4.2, 3.1.4.46 | 1423723_._12_._peg_._1099 or 1423723_._12_._peg_._1658 or 1423723_._12_._peg_._743 | -
sn-Glycerol-3-phosphate:NADP+ 2-oxidoreductase | NADP + Glycerol-3-phosphate <-> NADPH + H+ + Glycerone-phosphate | cytosol | 1.1.1.94 | 1423723_._12_._peg_._1838 or 1423723_._12_._peg_._1838 | -
sn-Glycerol-3-phosphate:NAD+ 2-oxidoreductase | NAD + Glycerol-3-phosphate <-> NADH + H+ + Glycerone-phosphate | cytosol | 1.1.1.8, 1.1.1.94 | 1423723_._12_._peg_._1838 or 1423723_._12_._peg_._1838 | -
Acyl-CoA:glycerone-phosphate O-acyltransferase | Glycerone-phosphate + Acyl-CoA <-> CoA + Acylglycerone phosphate | cytosol | 2.3.1.42 | 1423723_._12_._peg_._246 | -
sn-Glycero-3-phosphoethanolamine glycerophosphohydrolase | H2O + Glycerophosphoethanolamine <-> H+ + Glycerol-3-phosphate + Aminoethanol | cytosol | 3.1.4.2, 3.1.4.46 | 1423723_._12_._peg_._1099 or 1423723_._12_._peg_._1658 or 1423723_._12_._peg_._743 | -
CTP:sn-glycerol-3-phosphate cytidylyltransferase | CTP + Glycerol-3-phosphate <-> PPi + CDPglycerol | cytosol | 2.7.7.39 | 1423723_._12_._peg_._1686 | -
ethanolamine ammonia-lyase (acetaldehyde-forming) | Aminoethanol <-> NH3 + Acetaldehyde | cytosol | 4.3.1.7 | 1423723_._12_._peg_._1313 or 1423723_._12_._peg_._1599 | -
ATP:choline phosphotransferase | ATP + Choline <-> ADP + H+ + Phosphocholine | cytosol | 2.7.1.32 | 1423723_._12_._peg_._154 | -
CTP:ethanolamine-phosphate cytidylyltransferase | CTP + Phosphoethanolamine <-> PPi + CDPethanolamine | cytosol | 2.7.7.14 | 1423723_._12_._peg_._577 | -

Genes: 1423723_._12_._peg_._1313, 1423723_._12_._peg_._1599, 1423723_._12_._peg_._1838, 1423723_._12_._peg_._1099, 1423723_._12_._peg_._1658, 1423723_._12_._peg_._743, 1423723_._12_._peg_._577, 1423723_._12_._peg_._154, 1423723_._12_._peg_._246, 1423723_._12_._peg_._1686

Subsystem: Glycerophospholipid metabolism